Citrate cycle (TCA cycle) in Mediterraneibacter glycyrrhizinilyticus
Subsystem of 342942.7 (emmamglass/ProbioticsAndWomensHealth), a genome-scale metabolic model of Mediterraneibacter glycyrrhizinilyticus. It holds 7 reactions and 9 genes.
The model file names no subsystems; reactions are grouped by the subsystem or pathway that their identifiers have in BiGG, VMH, KEGG or MetaCyc, so a group may be only a fragment of its pathway.
Identifiers like pue:FV140_09560 are KEGG genes, often of other species, which seem to stand in for this genome's matching genes.

1. Complex_II, EC 1.3.5.1
   Q + Succinate <=> Fumarate + QH2  (cytosol)
   Genes: pue:FV140_09560 or csr:Cspa_c47480 or clj:CLJU_c30250

2. Fumarate Hydratase, EC 4.2.1.2
   L-Malate <=> H2O + Fumarate  (cytosol)
   Genes: rto:RTO_00800 or rgn:RGna_11590

3. Citrate Synthase, EC 2.3.3.1, 2.3.3.16, 2.3.3.3
   H2O + Acetyl-CoA + Oxaloacetate => CoA + H+ + Citrate  (cytosol)
   Genes: rgn:RGna_11015 or rgn:RGna_01435

4. Aconitate Hydratase, EC 4.2.1.3, 4.2.1.4
   Citrate <=> H2O + cis-Aconitate  (cytosol)
   Genes: rto:RTO_14980

5. Aconitate Hydratase, Cytoplasmic, Putative / Citrate Hydro-Lyase/Aconitase, Putative, EC 4.2.1.3
   cis-Aconitate + H2O <=> Isocitrate  (cytosol)
   Genes: rto:RTO_14980

6. Isocitrate:Nadp+ Oxidoreductase, EC 1.1.1.42
   NADP + Isocitrate <=> NADPH + H+ + Oxalosuccinate  (cytosol)
   Genes: rgn:RGna_01445

7. IDH (ambiguous), EC 1.1.1.42, 4.1.1.-
   Oxalosuccinate + H+ => CO2 + 2-Oxoglutarate  (cytosol)
   Genes: rgn:RGna_01445